Cofactor and Prosthetic Group Biosynthesis in an organism or community that the file does not name
Subsystem of bg11-EX_photon_e:95.61-ethylene_28Context_Model (extrevaro/e-merlin), a genome-scale metabolic model of an organism or community that the file does not name. It holds 71 reactions and 73 genes.
The model file names no subsystems; reactions are grouped by the subsystem or pathway that their identifiers have in BiGG, VMH, KEGG or MetaCyc, so a group may be only a fragment of its pathway.

- H+ + L-Aspartate => CO2 + Beta-Alanine in the cytosol. Aspartate 1-decarboxylase (EC 4.1.1.11, 4.1.1.15), encoded by SGL_RS04385 or SGL_RS14880.
- ATP C10H12N5O13P3 + Beta-Alanine + (R)-Pantoate => H+ + Diphosphate + AMP C10H12N5O7P + (R)-Pantothenate in the cytosol. Pantothenate synthase (EC 6.3.2.1), encoded by SGL_RS10105.
- ATP C10H12N5O13P3 + (R)-Pantothenate => ADP C10H12N5O10P2 + H+ + D-4'-Phosphopantothenate in the cytosol. Pantothenate kinase (EC 2.7.1.33), encoded by SGL_RS09870.
- L-Aspartate + O2 => H+ + Hydrogen peroxide + Iminoaspartate in the cytosol. L-aspartate oxidase (EC 1.4.3.16), encoded by SGL_RS17230.
- Iminoaspartate + Dihydroxyacetone phosphate => 2 H2O + Phosphate + Quinolinate in the cytosol. Quinolinate synthase (EC 2.5.1.72), encoded by SGL_RS17340.
- 2 H+ + 5-Phospho-alpha-D-ribose 1-diphosphate + Quinolinate => CO2 + Diphosphate + Nicotinate D-ribonucleotide in the cytosol. Nicotinate-nucleotide diphosphorylase (carboxylating) (EC 2.4.2.19), encoded by SGL_RS11305.
- H+ + Adenosyl cobinamide phosphate + GTP C10H12N5O14P3 => Adenosine-GDP-cobinamide + Diphosphate in the cytosol. Adenosyl cobinamide phosphate guanyltransferase (EC 2.7.7.62), encoded by SGL_RS13535.
- Adenosine-GDP-cobinamide + N1-(alpha-D-ribosyl)-5,6-dimethylbenzimidazole => GMP C10H12N5O8P + H+ + Adenosylcobalamin in the cytosol. Adenosylcobalamin 5'-phosphate synthase (EC 2.7.8.26), encoded by SGL_RS14280.
- ATP C10H12N5O13P3 + CO2 + 7,8-Diaminononanoate <=> ADP C10H12N5O10P2 + 3 H+ + Phosphate + Dethiobiotin in the cytosol. Dethiobiotin synthase (EC 6.3.3.3), encoded by SGL_RS15560.
- S-Adenosyl-L-methionine + Dethiobiotin + Sulfur => H+ + Biotin + 5'-Deoxyadenosine + L-Methionine in the cytosol. Biotin synthase (EC 2.8.1.6), encoded by SGL_RS07055.
- 4 H2O + 4 ATP C10H12N5O13P3 + Adenosyl cobyrinate diamide + 4 L-Glutamine => 4 ADP C10H12N5O10P2 + 4 H+ + 4 Phosphate + 4 L-Glutamate + Adenosyl-cobyric acid in the cytosol. Adenosylcobyric acid synthase (glutamine-hydrolysing) (EC 6.3.5.10), encoded by SGL_RS15620.
- ATP C10H12N5O13P3 + L-Glutamate + L-Cysteine => ADP C10H12N5O10P2 + H+ + Phosphate + Gamma-L-Glutamyl-L-cysteine in the cytosol. Gamma-glutamylcysteine synthetase (EC 6.3.2.2), encoded by SGL_RS12490.
- ATP C10H12N5O13P3 + Glycine + Gamma-L-Glutamyl-L-cysteine => ADP C10H12N5O10P2 + H+ + Phosphate + Reduced glutathione in the cytosol. Glutathione synthetase (EC 6.3.2.3), encoded by SGL_RS06800.
- ATP C10H12N5O13P3 + L-Glutamate + TRNA (Glu) => Diphosphate + AMP C10H12N5O7P + L-Glutamyl-tRNA(Glu) in the cytosol. Glutamyl-tRNA synthetase (EC 6.1.1, 6.1.1.17, 6.1.1.24), encoded by SGL_RS14665.
- H+ + NADPH + L-Glutamyl-tRNA(Glu) => NADP+ + TRNA (Glu) + L-Glutamate 1-semialdehyde in the cytosol. Glutamyl-tRNA reductase (EC 1.2.1.70), encoded by SGL_RS07880.
- L-Glutamate 1-semialdehyde => 5-Amino-4-oxopentanoate in the cytosol. Glutamate-1-semialdehyde aminotransferase (EC 5.4.3.8), encoded by SGL_RS13390.
- 2 5-Amino-4-oxopentanoate => 2 H2O + H+ + Porphobilinogen in the cytosol. Porphobilinogen synthase (EC 4.2.1.24), encoded by SGL_RS09590.
- H2O + 4 Porphobilinogen => 4 Ammonium + Hydroxymethylbilane in the cytosol. Hydroxymethylbilane synthase (EC 2.5.1.61, 4.3.1.8), encoded by SGL_RS07710.
- Hydroxymethylbilane => H2O + Uroporphyrinogen III in the cytosol. Uroporphyrinogen-III synthase (EC 4.2.1.75), encoded by SGL_RS12770.
- 2 S-Adenosyl-L-methionine + Uroporphyrinogen III => H+ + 2 S-Adenosyl-L-homocysteine + Dihydrosirohydrochlorin in the cytosol. Uroporphyrinogen methyltransferase (EC 2.1.1.107), encoded by SGL_RS14480.
- 4 H+ + Uroporphyrinogen III => 4 CO2 + Coproporphyrinogen III in the cytosol. Uroporphyrinogen decarboxylase (uroporphyrinogen III) (EC 4.1.1.37), encoded by SGL_RS16675.
- 2 H+ + O2 + Coproporphyrinogen III => 2 H2O + 2 CO2 + Protoporphyrinogen IX in the cytosol. Coproporphyrinogen oxidase (O2 required) (EC 1.3.3.3), encoded by SGL_RS03345.
- 1.5 O2 + Protoporphyrinogen IX => 3 H2O + Protoporphyrin in the cytosol. Protoporphyrinogen oxidase (aerobic) (EC 1.3.3.4), encoded by SGL_RS03055 or SGL_RS09640.
- Fe2+ + Protoporphyrin => 2 H+ + Protoheme C34H30FeN4O4 in the cytosol. Ferrochelatase (EC 4.99.1.1), encoded by SGL_RS15155.
- H2O + Protoheme C34H30FeN4O4 + Farnesyl diphosphate => Diphosphate + Heme O C49H56FeN4O5 in the cytosol. Heme O synthase (EC 2.5.1.-), encoded by SGL_RS10195.
- H2O + Heme O C49H56FeN4O5 => 4 H+ + Heme A C49H55FeN4O6 in the cytosol. Heme A synthase (EC 1.3), encoded by SGL_RS10200.
- 2 S-Adenosyl-L-methionine + Coproporphyrinogen III => 2 CO2 + 2 5'-Deoxyadenosine + 2 L-Methionine + Protoporphyrinogen IX in the cytosol. Oxygen Independent coproporphyrinogen-III oxidase (EC 1.3.98.3, 1.3.99.22), encoded by SGL_RS05455 or SGL_RS10380.
- ATP C10H12N5O13P3 + L-Glutamate + Dihydropteroate => ADP C10H12N5O10P2 + H+ + Phosphate + 7,8-Dihydrofolate in the cytosol. Dihydrofolate synthase (EC 6.3.2.12, 6.3.2.17), encoded by SGL_RS08710.
- H+ + NADPH + 7,8-Dihydrofolate <=> NADP+ + 5,6,7,8-Tetrahydrofolate in the cytosol. Dihydrofolate reductase (EC 1.5.1.3), encoded by SGL_RS05470.
- Isopentenyl diphosphate <=> Dimethylallyl diphosphate in the cytosol. Isopentenyl-diphosphate D-isomerase (EC 5.3.3.2), encoded by SGL_RS11230.
- Dimethylallyl diphosphate + Isopentenyl diphosphate => Diphosphate + Geranyl diphosphate in the cytosol. Dimethylallyltranstransferase (EC 2.5.1.1), encoded by SGL_RS02445.
- Geranyl diphosphate + Isopentenyl diphosphate => Diphosphate + Farnesyl diphosphate in the cytosol. Geranyltranstransferase (EC 2.5.1.10), encoded by SGL_RS02445.
- H2O + GTP C10H12N5O14P3 => H+ + Formate + 2-Amino-4-hydroxy-6-(erythro-1,2,3-trihydroxypropyl)dihydropteridine triphosphate in the cytosol. GTP cyclohydrolase I (EC 3.5.4.16), encoded by SGL_RS14545.
- H2O + 2-Amino-4-hydroxy-6-(erythro-1,2,3-trihydroxypropyl)dihydropteridine triphosphate => H+ + Diphosphate + Dihydroneopterin monophosphate in the cytosol. Dihydroneopterin triphosphate pyrophosphatase (EC 3.6.1.67), encoded by SGL_RS05605 or SGL_RS14875 or SGL_RS16030.
- H2O + Dihydroneopterin monophosphate => Phosphate + Dihydroneopterin in the cytosol. Dihydroneopterin monophosphate dephosphorylase (EC 3.6.1, 3.6.1.-), encoded by SGL_RS05605 or SGL_RS14875 or SGL_RS16030.
- D-Ribulose 5-phosphate => H+ + 3,4-dihydroxy-2-butanone 4-phosphate + Formate in the cytosol. 3,4-Dihydroxy-2-butanone-4-phosphate synthase (EC 4.1.99.12), encoded by SGL_RS10240.
- 3,4-dihydroxy-2-butanone 4-phosphate + 4-(1-D-Ribitylamino)-5-aminouracil => 2 H2O + Phosphate + 6,7-Dimethyl-8-(1-D-ribityl)lumazine in the cytosol. Riboflavin synthase (EC 2.5.1.78, 2.5.1.9), encoded by SGL_RS06985.
- 2 6,7-Dimethyl-8-(1-D-ribityl)lumazine => Riboflavin C17H20N4O6 + 4-(1-D-Ribitylamino)-5-aminouracil in the cytosol. Riboflavin synthase (EC 2.5.1.9), encoded by SGL_RS12575.
- ATP C10H12N5O13P3 + Riboflavin C17H20N4O6 => ADP C10H12N5O10P2 + H+ + FMN C17H19N4O9P in the cytosol. Riboflavin kinase (EC 2.7.1.26), encoded by SGL_RS07670.
- ATP C10H12N5O13P3 + H+ + FMN C17H19N4O9P => Diphosphate + FAD in the cytosol. FMN adenylyltransferase (EC 2.7.7.2), encoded by SGL_RS07670.
- Chorismate <=> Isochorismate in the cytosol. Isochorismate synthase (EC 5.4.4.2), encoded by SGL_RS09915 or SGL_RS14335.
- Isochorismate + Succinate semialdehyde-thiamin diphosphate anion => Pyruvate + Thiamine diphosphate + 2-Succinyl-6-hydroxy-2,4-cyclohexadiene-1-carboxylate in the cytosol. 2-succinyl-6-hydroxy-2,4-cyclohexadiene 1-carboxylate synthase, encoded by SGL_RS14335.
- 2-Succinyl-6-hydroxy-2,4-cyclohexadiene-1-carboxylate => H2O + O-Succinylbenzoate in the cytosol. O-succinylbenzoate-CoA synthase (EC 4.2.1.113), encoded by SGL_RS13720.
- ATP C10H12N5O13P3 + CoA + O-Succinylbenzoate => Diphosphate + AMP C10H12N5O7P + O-Succinylbenzoyl-CoA in the cytosol. O-succinylbenzoate-CoA ligase (EC 6.2.1.26), encoded by SGL_RS14105.
- O-Succinylbenzoyl-CoA => CoA + 1,4-Dihydroxy-2-naphthoate in the cytosol. Naphthoate synthase (EC 4.1.3.36), encoded by SGL_RS06810.
- H+ + Pyruvate + Glyceraldehyde 3-phosphate => CO2 + 1-deoxy-D-xylulose 5-phosphate in the cytosol. 1-deoxy-D-xylulose 5-phosphate synthase (EC 2.2.1.7), encoded by SGL_RS04515.
- H+ + NADPH + 1-deoxy-D-xylulose 5-phosphate => NADP+ + 2-C-methyl-D-erythritol 4-phosphate in the cytosol. 1-deoxy-D-xylulose reductoisomerase (EC 1.1.1.267), encoded by SGL_RS13380.
- H+ + CTP C9H12N3O14P3 + 2-C-methyl-D-erythritol 4-phosphate => Diphosphate + 4-(cytidine 5'-diphospho)-2-C-methyl-D-erythritol in the cytosol. 2-C-methyl-D-erythritol 4-phosphate cytidylyltransferase (EC 2.7.7.60), encoded by SGL_RS11415.
- ATP C10H12N5O13P3 + 4-(cytidine 5'-diphospho)-2-C-methyl-D-erythritol => ADP C10H12N5O10P2 + H+ + 2-phospho-4-(cytidine 5'-diphospho)-2-C-methyl-D-erythritol in the cytosol. 4-(cytidine 5'-diphospho)-2-C-methyl-D-erythritol kinase (EC 2.7.1.148), encoded by SGL_RS02315.
- 2-phospho-4-(cytidine 5'-diphospho)-2-C-methyl-D-erythritol => CMP C9H12N3O8P + 2-C-methyl-D-erythritol 2,4-cyclodiphosphate in the cytosol. 2-C-methyl-D-erythritol 2,4-cyclodiphosphate synthase (EC 4.6.1.12), encoded by SGL_RS06450.
- NAD+ + 1-deoxy-D-xylulose 5-phosphate + O-Phospho-4-hydroxy-L-threonine => 2 H2O + H+ + NADH + CO2 + Phosphate + Pyridoxine 5'-phosphate in the cytosol. Pyridoxine 5'-phosphate synthase, encoded by SGL_RS16360.
- O2 + Pyridoxine 5'-phosphate <=> Hydrogen peroxide + Pyridoxal 5'-phosphate in the cytosol. Pyridoxine 5'-phosphate oxidase (EC 1.4.3.5), encoded by SGL_RS10830.
- ATP C10H12N5O13P3 + L-Cysteine + 1-deoxy-D-xylulose 5-phosphate + L-Tyrosine => H2O + H+ + CO2 + Diphosphate + AMP C10H12N5O7P + L-Alanine + 4-Hydroxy-benzyl alcohol + 4-Methyl-5-(2-phosphoethyl)-thiazole in the cytosol. Thiazole phosphate synthesis, encoded by SGL_RS13810 and SGL_RS14260.
- H+ + 4-Methyl-5-(2-phosphoethyl)-thiazole + 2-Methyl-4-amino-5-hydroxymethylpyrimidine diphosphate => Diphosphate + Thiamin monophosphate in the cytosol. Thiamine-phosphate diphosphorylase (EC 2.5.1.3), encoded by SGL_RS03970.
- H+ + L-Alanine + Pimeloyl-CoA <=> CO2 + CoA + 8-Amino-7-oxononanoate in the cytosol. 8-amino-7-oxononanoate synthase (EC 2.3.1.47), encoded by SGL_RS14860.
- H+ + 2-Oxoglutarate + Thiamine diphosphate => CO2 + Succinate semialdehyde-thiamin diphosphate anion in the cytosol. 2-oxoglutarate decarboxylase (EC 4.1.1.71), encoded by SGL_RS14335.
- ATP C10H12N5O13P3 + NAD+ => ADP C10H12N5O10P2 + H+ + NADP+ in the cytosol. NAD kinase (EC 2.7.1.23), encoded by SGL_RS09345 or SGL_RS12025.
- ATP C10H12N5O13P3 + H+ + NMN C11H14N2O8P => NAD+ + Diphosphate in the cytosol. Nicotinamide-nucleotide adenylyltransferase (EC 2.7.7.1, 2.7.7.18), encoded by SGL_RS16030.
- H2O + 3-Methyl-2-oxobutanoate + 5,10-Methylenetetrahydrofolate => 5,6,7,8-Tetrahydrofolate + 2-Dehydropantoate in the cytosol. 3-methyl-2-oxobutanoate hydroxymethyltransferase (EC 2.1.2.11), encoded by SGL_RS16615.
- H+ + NADPH + 2-Dehydropantoate => NADP+ + (R)-Pantoate in the cytosol. 2-dehydropantoate 2-reductase (EC 1.1.1.169), encoded by SGL_RS17215.
- H+ + 3-Octaprenyl-4-hydroxybenzoate => CO2 + 2-Octaprenylphenol in the cytosol. Octaprenyl-hydroxybenzoate decarboxylase (EC 4.1.1.98), encoded by SGL_RS02795 or SGL_RS03420.
- ATP C10H12N5O13P3 + L-Threonine => ADP C10H12N5O10P2 + H+ + L-Threonine O-3-phosphate in the cytosol. L threonine kinase (EC 2.7.1.177), encoded by SGL_RS16190.
- H+ + L-Threonine O-3-phosphate => CO2 + D-1-Aminopropan-2-ol O-phosphate in the cytosol. L threonine phosphate decarboxylase (EC 4.1.1.81), encoded by SGL_RS06405.
- H2O + O2 + Pyridoxamine 5'-phosphate => Ammonium + Hydrogen peroxide + Pyridoxal 5'-phosphate in the cytosol. Pyridoxamine 5'-phosphate oxidase (EC 1.4.3.5), encoded by SGL_RS10830.
- L-Glutamine + Chorismate => L-Glutamate + 4-amino-4-deoxychorismate in the cytosol. 4-amino-4-deoxychorismate synthase (EC 2.6.1.85), encoded by SGL_RS10370.
- 4-amino-4-deoxychorismate => H+ + Pyruvate + 4-Aminobenzoate in the cytosol. 4-aminobenzoate synthase (EC 4.1.3.38), encoded by SGL_RS07250.
- H+ + N-((R)-4-Phosphopantothenoyl)-L-cysteine => CO2 + Pantetheine 4'-phosphate in the cytosol. Phosphopantothenoylcysteine decarboxylase (EC 4.1.1.36), encoded by SGL_RS08945.
- ATP C10H12N5O13P3 + H+ + Pantetheine 4'-phosphate <=> Diphosphate + Dephospho-CoA in the cytosol. Pantetheine-phosphate adenylyltransferase (EC 2.7.7.3), encoded by SGL_RS15225.
- ATP C10H12N5O13P3 + Dephospho-CoA => ADP C10H12N5O10P2 + H+ + CoA in the cytosol. Dephospho-CoA kinase (EC 2.7.1.24), encoded by SGL_RS16940.
- H+ + NADPH + 5-Amino-6-(5'-phosphoribosylamino)uracil => NADP+ + 5-Amino-6-(5'-phosphoribitylamino)uracil in the cytosol. 5-amino-6-(5-phosphoribosylamino)uracil reductase (EC 1.1.1.193), encoded by SGL_RS13965.
- H2O + 5-Amino-6-(5'-phosphoribitylamino)uracil => Phosphate + 4-(1-D-Ribitylamino)-5-aminouracil in the cytosol. Pyrimidine phosphatase (EC 3.1.3.-, 3.1.3.104), encoded by SGL_RS13795.

Genes: SGL_RS14280, SGL_RS02315, SGL_RS04385, SGL_RS14880, SGL_RS17230, SGL_RS13535, SGL_RS07055, SGL_RS15560, SGL_RS15620, SGL_RS03345, SGL_RS05455, SGL_RS10380, SGL_RS13380, SGL_RS04515, SGL_RS07670, SGL_RS05470, SGL_RS14860, SGL_RS05605, SGL_RS14875, SGL_RS16030, SGL_RS16940, SGL_RS17215, SGL_RS10200, SGL_RS11230, SGL_RS15155, SGL_RS12490, SGL_RS07880, SGL_RS14665, SGL_RS02445, SGL_RS06800, SGL_RS14545, SGL_RS10240, SGL_RS13390, SGL_RS10195, SGL_RS07710, SGL_RS09915, SGL_RS14335, SGL_RS09345, SGL_RS12025, SGL_RS06450, SGL_RS11415, SGL_RS08710, SGL_RS10105, SGL_RS16615, SGL_RS11305, SGL_RS06810, SGL_RS02795, SGL_RS03420, SGL_RS13795, SGL_RS09870, SGL_RS03055, SGL_RS09640, SGL_RS10830, SGL_RS16360, SGL_RS16190, SGL_RS13720, SGL_RS15225, SGL_RS17340, SGL_RS06985, SGL_RS12575, SGL_RS06405, SGL_RS14105, SGL_RS10370, SGL_RS07250, SGL_RS13810, SGL_RS14260, SGL_RS03970, SGL_RS14480, SGL_RS12770, SGL_RS16675, SGL_RS09590, SGL_RS08945, SGL_RS13965